A KEGG organism pathway
Organism: Ralstonia pickettii 12J (Prokaryotes > Bacteria > Betaproteobacteria > Ralstonia)
Projected from a reference pathway through KEGG orthologs, so not all of it need apply to this organism.

## Reaction sequence 1
(1) Acetyl-[acyl-carrier protein] + Malonyl-[acyl-carrier protein] => Acetoacetyl-[acp]. Acetyl-[acyl-carrier protein] + Malonyl-[acyl-carrier protein] <=> Acetoacetyl-[acp] + CO2 + Acyl-carrier protein (R04355, EC 2.3.1.179, 2.3.1.41). Catalysed by 3-oxoacyl-[acyl-carrier-protein] synthase I: Rpic_0303, Rpic_4771, Rpic_4775; 3-oxoacyl-[acyl-carrier-protein] synthase II: Rpic_0919, Rpic_4774.
(2) Acetoacetyl-[acp] => (3R)-3-Hydroxybutanoyl-[acyl-carrier protein]. (3R)-3-Hydroxybutanoyl-[acyl-carrier protein] + NADP+ <=> Acetoacetyl-[acp] + NADPH + H+ (R04533, EC 1.1.1.100). Catalysed by 3-oxoacyl-[acyl-carrier protein] reductase: Rpic_0416, Rpic_0917, Rpic_1138, Rpic_2383, Rpic_2567, Rpic_3842, Rpic_4773, Rpic_4824.
(3) (3R)-3-Hydroxybutanoyl-[acyl-carrier protein] => But-2-enoyl-[acyl-carrier protein]. (3R)-3-Hydroxybutanoyl-[acyl-carrier protein] <=> But-2-enoyl-[acyl-carrier protein] + H2O (R04428, EC 4.2.1.59). Catalysed by 3-hydroxyacyl-[acyl-carrier-protein] dehydratase: Rpic_1289.
(4) But-2-enoyl-[acyl-carrier protein] => Butyryl-[acp]. Butyryl-[acp] + NAD+ <=> But-2-enoyl-[acyl-carrier protein] + NADH + H+ (R04429, EC 1.3.1.9). Catalysed by enoyl-[acyl-carrier protein] reductase I: Rpic_1013. Alternatively: Butyryl-[acp] + NADP+ <=> But-2-enoyl-[acyl-carrier protein] + NADPH + H+ (R04430, EC 1.3.1.10). Catalysed by enoyl-[acyl-carrier protein] reductase I: Rpic_1013.
(5) Butyryl-[acp] + Malonyl-[acyl-carrier protein] => 3-Oxohexanoyl-[acp]. Butyryl-[acp] + Malonyl-[acyl-carrier protein] <=> 3-Oxohexanoyl-[acp] + CO2 + Acyl-carrier protein (R04952, EC 2.3.1.179, 2.3.1.41). Catalysed by 3-oxoacyl-[acyl-carrier-protein] synthase I: Rpic_0303, Rpic_4771, Rpic_4775; 3-oxoacyl-[acyl-carrier-protein] synthase II: Rpic_0919, Rpic_4774.
(6) 3-Oxohexanoyl-[acp] => (3R)-3-Hydroxyhexanoyl-[acyl-carrier protein]. (3R)-3-Hydroxyhexanoyl-[acyl-carrier protein] + NADP+ <=> 3-Oxohexanoyl-[acp] + NADPH + H+ (R04953, EC 1.1.1.100). Catalysed by 3-oxoacyl-[acyl-carrier protein] reductase: Rpic_0416, Rpic_0917, Rpic_1138, Rpic_2383, Rpic_2567, Rpic_3842, Rpic_4773, Rpic_4824.
(7) (3R)-3-Hydroxyhexanoyl-[acyl-carrier protein] => trans-Hex-2-enoyl-[acp]. (3R)-3-Hydroxyhexanoyl-[acyl-carrier protein] <=> trans-Hex-2-enoyl-[acp] + H2O (R04954, EC 4.2.1.59). Catalysed by 3-hydroxyacyl-[acyl-carrier-protein] dehydratase: Rpic_1289.
(8) trans-Hex-2-enoyl-[acp] => Hexanoyl-[acp]. Hexanoyl-[acp] + NAD+ <=> trans-Hex-2-enoyl-[acp] + NADH + H+ (R04955, EC 1.3.1.9). Catalysed by enoyl-[acyl-carrier protein] reductase I: Rpic_1013. Alternatively: Hexanoyl-[acp] + NADP+ <=> trans-Hex-2-enoyl-[acp] + NADPH + H+ (R04956, EC 1.3.1.10). Catalysed by enoyl-[acyl-carrier protein] reductase I: Rpic_1013.
(9) Hexanoyl-[acp] + Malonyl-[acyl-carrier protein] => 3-Oxooctanoyl-[acp]. Hexanoyl-[acp] + Malonyl-[acyl-carrier protein] <=> 3-Oxooctanoyl-[acp] + CO2 + Acyl-carrier protein (R04957, EC 2.3.1.179, 2.3.1.41). Catalysed by 3-oxoacyl-[acyl-carrier-protein] synthase I: Rpic_0303, Rpic_4771, Rpic_4775; 3-oxoacyl-[acyl-carrier-protein] synthase II: Rpic_0919, Rpic_4774.
(10) 3-Oxooctanoyl-[acp] => (3R)-3-Hydroxyoctanoyl-[acyl-carrier protein]. (3R)-3-Hydroxyoctanoyl-[acyl-carrier protein] + NADP+ <=> 3-Oxooctanoyl-[acp] + NADPH + H+ (R04536, EC 1.1.1.100). Catalysed by 3-oxoacyl-[acyl-carrier protein] reductase: Rpic_0416, Rpic_0917, Rpic_1138, Rpic_2383, Rpic_2567, Rpic_3842, Rpic_4773, Rpic_4824.
(11) (3R)-3-Hydroxyoctanoyl-[acyl-carrier protein] => trans-Oct-2-enoyl-[acp]. (3R)-3-Hydroxyoctanoyl-[acyl-carrier protein] <=> trans-Oct-2-enoyl-[acp] + H2O (R04537, EC 4.2.1.59). Catalysed by 3-hydroxyacyl-[acyl-carrier-protein] dehydratase: Rpic_1289.
(12) trans-Oct-2-enoyl-[acp] => Octanoyl-[acp]. Octanoyl-[acp] + NAD+ <=> trans-Oct-2-enoyl-[acp] + NADH + H+ (R04958, EC 1.3.1.9). Catalysed by enoyl-[acyl-carrier protein] reductase I: Rpic_1013. Alternatively: Octanoyl-[acp] + NADP+ <=> trans-Oct-2-enoyl-[acp] + NADPH + H+ (R04959, EC 1.3.1.10). Catalysed by enoyl-[acyl-carrier protein] reductase I: Rpic_1013.
(13) Octanoyl-[acp] + Malonyl-[acyl-carrier protein] => 3-Oxodecanoyl-[acp]. Octanoyl-[acp] + Malonyl-[acyl-carrier protein] <=> 3-Oxodecanoyl-[acp] + CO2 + Acyl-carrier protein (R04960, EC 2.3.1.179, 2.3.1.41). Catalysed by 3-oxoacyl-[acyl-carrier-protein] synthase I: Rpic_0303, Rpic_4771, Rpic_4775; 3-oxoacyl-[acyl-carrier-protein] synthase II: Rpic_0919, Rpic_4774.
(14) 3-Oxodecanoyl-[acp] => (3R)-3-Hydroxydecanoyl-[acyl-carrier protein]. (3R)-3-Hydroxydecanoyl-[acyl-carrier protein] + NADP+ <=> 3-Oxodecanoyl-[acp] + NADPH (R04534, EC 1.1.1.100). Catalysed by 3-oxoacyl-[acyl-carrier protein] reductase: Rpic_0416, Rpic_0917, Rpic_1138, Rpic_2383, Rpic_2567, Rpic_3842, Rpic_4773, Rpic_4824.
(15) (3R)-3-Hydroxydecanoyl-[acyl-carrier protein] => trans-Dec-2-enoyl-[acp]. (3R)-3-Hydroxydecanoyl-[acyl-carrier protein] <=> trans-Dec-2-enoyl-[acp] + H2O (R04535, EC 4.2.1.59). Catalysed by 3-hydroxyacyl-[acyl-carrier-protein] dehydratase: Rpic_1289.
(16) trans-Dec-2-enoyl-[acp] => Decanoyl-[acp]. Decanoyl-[acp] + NAD+ <=> trans-Dec-2-enoyl-[acp] + NADH + H+ (R04961, EC 1.3.1.9). Catalysed by enoyl-[acyl-carrier protein] reductase I: Rpic_1013. Alternatively: Decanoyl-[acp] + NADP+ <=> trans-Dec-2-enoyl-[acp] + NADPH + H+ (R04962, EC 1.3.1.10). Catalysed by enoyl-[acyl-carrier protein] reductase I: Rpic_1013.
(17) Decanoyl-[acp] + Malonyl-[acyl-carrier protein] => 3-Oxododecanoyl-[acp]. Decanoyl-[acp] + Malonyl-[acyl-carrier protein] <=> 3-Oxododecanoyl-[acp] + CO2 + Acyl-carrier protein (R04963, EC 2.3.1.179, 2.3.1.41). Catalysed by 3-oxoacyl-[acyl-carrier-protein] synthase I: Rpic_0303, Rpic_4771, Rpic_4775; 3-oxoacyl-[acyl-carrier-protein] synthase II: Rpic_0919, Rpic_4774.
(18) 3-Oxododecanoyl-[acp] => (3R)-3-Hydroxydodecanoyl-[acyl-carrier protein]. (3R)-3-Hydroxydodecanoyl-[acyl-carrier protein] + NADP+ <=> 3-Oxododecanoyl-[acp] + NADPH + H+ (R04964, EC 1.1.1.100). Catalysed by 3-oxoacyl-[acyl-carrier protein] reductase: Rpic_0416, Rpic_0917, Rpic_1138, Rpic_2383, Rpic_2567, Rpic_3842, Rpic_4773, Rpic_4824.
(19) (3R)-3-Hydroxydodecanoyl-[acyl-carrier protein] => trans-Dodec-2-enoyl-[acp]. (3R)-3-Hydroxydodecanoyl-[acyl-carrier protein] <=> trans-Dodec-2-enoyl-[acp] + H2O (R04965, EC 4.2.1.59). Catalysed by 3-hydroxyacyl-[acyl-carrier-protein] dehydratase: Rpic_1289.
(20) trans-Dodec-2-enoyl-[acp] => Dodecanoyl-[acyl-carrier protein]. Dodecanoyl-[acyl-carrier protein] + NAD+ <=> trans-Dodec-2-enoyl-[acp] + NADH + H+ (R04724, EC 1.3.1.9). Catalysed by enoyl-[acyl-carrier protein] reductase I: Rpic_1013. Alternatively: Dodecanoyl-[acyl-carrier protein] + NADP+ <=> trans-Dodec-2-enoyl-[acp] + NADPH + H+ (R04725, EC 1.3.1.10). Catalysed by enoyl-[acyl-carrier protein] reductase I: Rpic_1013.
(21) Dodecanoyl-[acyl-carrier protein] + Malonyl-[acyl-carrier protein] => 3-Oxotetradecanoyl-[acp]. Dodecanoyl-[acyl-carrier protein] + Malonyl-[acyl-carrier protein] <=> 3-Oxotetradecanoyl-[acp] + CO2 + Acyl-carrier protein (R04726, EC 2.3.1.179, 2.3.1.41). Catalysed by 3-oxoacyl-[acyl-carrier-protein] synthase I: Rpic_0303, Rpic_4771, Rpic_4775; 3-oxoacyl-[acyl-carrier-protein] synthase II: Rpic_0919, Rpic_4774.
(22) 3-Oxotetradecanoyl-[acp] => (3R)-3-Hydroxytetradecanoyl-[acyl-carrier protein]. (3R)-3-Hydroxytetradecanoyl-[acyl-carrier protein] + NADP+ <=> 3-Oxotetradecanoyl-[acp] + NADPH + H+ (R04566, EC 1.1.1.100). Catalysed by 3-oxoacyl-[acyl-carrier protein] reductase: Rpic_0416, Rpic_0917, Rpic_1138, Rpic_2383, Rpic_2567, Rpic_3842, Rpic_4773, Rpic_4824.
(23) (3R)-3-Hydroxytetradecanoyl-[acyl-carrier protein] => trans-Tetradec-2-enoyl-[acp]. (3R)-3-Hydroxytetradecanoyl-[acyl-carrier protein] <=> trans-Tetradec-2-enoyl-[acp] + H2O (R04568, EC 4.2.1.59). Catalysed by 3-hydroxyacyl-[acyl-carrier-protein] dehydratase: Rpic_1289.
(24) trans-Tetradec-2-enoyl-[acp] => Tetradecanoyl-[acp]. Tetradecanoyl-[acp] + NAD+ <=> trans-Tetradec-2-enoyl-[acp] + NADH + H+ (R04966, EC 1.3.1.9). Catalysed by enoyl-[acyl-carrier protein] reductase I: Rpic_1013. Alternatively: Tetradecanoyl-[acp] + NADP+ <=> trans-Tetradec-2-enoyl-[acp] + NADPH + H+ (R04967, EC 1.3.1.10). Catalysed by enoyl-[acyl-carrier protein] reductase I: Rpic_1013.
(25) Tetradecanoyl-[acp] + Malonyl-[acyl-carrier protein] => 3-Oxohexadecanoyl-[acp]. Tetradecanoyl-[acp] + Malonyl-[acyl-carrier protein] <=> 3-Oxohexadecanoyl-[acp] + CO2 + Acyl-carrier protein (R04968, EC 2.3.1.179, 2.3.1.41). Catalysed by 3-oxoacyl-[acyl-carrier-protein] synthase I: Rpic_0303, Rpic_4771, Rpic_4775; 3-oxoacyl-[acyl-carrier-protein] synthase II: Rpic_0919, Rpic_4774.
(26) 3-Oxohexadecanoyl-[acp] => (3R)-3-Hydroxypalmitoyl-[acyl-carrier protein]. (3R)-3-Hydroxypalmitoyl-[acyl-carrier protein] + NADP+ <=> 3-Oxohexadecanoyl-[acp] + NADPH + H+ (R04543, EC 1.1.1.100). Catalysed by 3-oxoacyl-[acyl-carrier protein] reductase: Rpic_0416, Rpic_0917, Rpic_1138, Rpic_2383, Rpic_2567, Rpic_3842, Rpic_4773, Rpic_4824.
(27) (3R)-3-Hydroxypalmitoyl-[acyl-carrier protein] => trans-Hexadec-2-enoyl-[acp]. (3R)-3-Hydroxypalmitoyl-[acyl-carrier protein] <=> trans-Hexadec-2-enoyl-[acp] + H2O (R04544, EC 4.2.1.59). Catalysed by 3-hydroxyacyl-[acyl-carrier-protein] dehydratase: Rpic_1289.
(28) trans-Hexadec-2-enoyl-[acp] => Hexadecanoyl-[acp]. Hexadecanoyl-[acp] + NAD+ <=> trans-Hexadec-2-enoyl-[acp] + NADH + H+ (R04969, EC 1.3.1.9). Catalysed by enoyl-[acyl-carrier protein] reductase I: Rpic_1013. Alternatively: Hexadecanoyl-[acp] + NADP+ <=> trans-Hexadec-2-enoyl-[acp] + NADPH + H+ (R04970, EC 1.3.1.10). Catalysed by enoyl-[acyl-carrier protein] reductase I: Rpic_1013.

## Reaction sequence 2
(1) Palmitoyl-CoA => trans-Hexadec-2-enoyl-CoA. Palmitoyl-CoA + FAD <=> trans-Hexadec-2-enoyl-CoA + FADH2 (R01279, EC 1.3.8.7, 1.3.8.8, 1.3.99.-). Catalysed by acyl-CoA dehydrogenase: Rpic_0104, Rpic_2177, Rpic_2632; long-chain-acyl-CoA dehydrogenase: Rpic_4927; acyl-CoA dehydrogenase: Rpic_0417.
(2) trans-Hexadec-2-enoyl-CoA <=> (S)-3-Hydroxyhexadecanoyl-CoA. (S)-3-Hydroxyhexadecanoyl-CoA <=> trans-Hexadec-2-enoyl-CoA + H2O (R04738, EC 4.2.1.17). Catalysed by enoyl-CoA hydratase: Rpic_3114; 3-hydroxyacyl-CoA dehydrogenase / enoyl-CoA hydratase / 3-hydroxybutyryl-CoA epimerase: Rpic_4929.
(3) (S)-3-Hydroxyhexadecanoyl-CoA <=> 3-Oxopalmitoyl-CoA. (S)-3-Hydroxyhexadecanoyl-CoA + NAD+ <=> 3-Oxopalmitoyl-CoA + NADH + H+ (R04737, EC 1.1.1.35). Catalysed by 3-hydroxyacyl-CoA dehydrogenase / enoyl-CoA hydratase / 3-hydroxybutyryl-CoA epimerase: Rpic_4929; 3-hydroxyacyl-CoA dehydrogenase: Rpic_0349, Rpic_1447.
(4) 3-Oxopalmitoyl-CoA <=> Tetradecanoyl-CoA + Acetyl-CoA. Tetradecanoyl-CoA + Acetyl-CoA <=> CoA + 3-Oxopalmitoyl-CoA (R03991, EC 2.3.1.16). Catalysed by acetyl-CoA acyltransferase: Rpic_1445, Rpic_0350, Rpic_2629.
(5) Tetradecanoyl-CoA => trans-Tetradec-2-enoyl-CoA. Tetradecanoyl-CoA + FAD <=> trans-Tetradec-2-enoyl-CoA + FADH2 (R03990, EC 1.3.8.7, 1.3.8.8, 1.3.99.-). Catalysed by acyl-CoA dehydrogenase: Rpic_0104, Rpic_2177, Rpic_2632; long-chain-acyl-CoA dehydrogenase: Rpic_4927; acyl-CoA dehydrogenase: Rpic_0417.
(6) trans-Tetradec-2-enoyl-CoA <=> (S)-3-Hydroxytetradecanoyl-CoA. (S)-3-Hydroxytetradecanoyl-CoA <=> trans-Tetradec-2-enoyl-CoA + H2O (R04740, EC 4.2.1.17). Catalysed by enoyl-CoA hydratase: Rpic_3114; 3-hydroxyacyl-CoA dehydrogenase / enoyl-CoA hydratase / 3-hydroxybutyryl-CoA epimerase: Rpic_4929.
(7) (S)-3-Hydroxytetradecanoyl-CoA <=> 3-Oxotetradecanoyl-CoA. (S)-3-Hydroxytetradecanoyl-CoA + NAD+ <=> 3-Oxotetradecanoyl-CoA + NADH (R04739, EC 1.1.1.35). Catalysed by 3-hydroxyacyl-CoA dehydrogenase / enoyl-CoA hydratase / 3-hydroxybutyryl-CoA epimerase: Rpic_4929; 3-hydroxyacyl-CoA dehydrogenase: Rpic_0349, Rpic_1447.
(8) 3-Oxotetradecanoyl-CoA <=> Lauroyl-CoA + Acetyl-CoA. Lauroyl-CoA + Acetyl-CoA <=> CoA + 3-Oxotetradecanoyl-CoA (R03858, EC 2.3.1.16). Catalysed by acetyl-CoA acyltransferase: Rpic_1445, Rpic_0350, Rpic_2629.
(9) Lauroyl-CoA => 2-trans-Dodecenoyl-CoA. Lauroyl-CoA + FAD <=> 2-trans-Dodecenoyl-CoA + FADH2 (R03857, EC 1.3.8.7, 1.3.8.8, 1.3.99.-). Catalysed by acyl-CoA dehydrogenase: Rpic_0104, Rpic_2177, Rpic_2632; long-chain-acyl-CoA dehydrogenase: Rpic_4927; acyl-CoA dehydrogenase: Rpic_0417.
(10) 2-trans-Dodecenoyl-CoA <=> (S)-3-Hydroxydodecanoyl-CoA. (S)-3-Hydroxydodecanoyl-CoA <=> 2-trans-Dodecenoyl-CoA + H2O (R04170, EC 4.2.1.17). Catalysed by enoyl-CoA hydratase: Rpic_3114; 3-hydroxyacyl-CoA dehydrogenase / enoyl-CoA hydratase / 3-hydroxybutyryl-CoA epimerase: Rpic_4929.
(11) (S)-3-Hydroxydodecanoyl-CoA <=> 3-Oxododecanoyl-CoA. (S)-3-Hydroxydodecanoyl-CoA + NAD+ <=> 3-Oxododecanoyl-CoA + NADH + H+ (R04741, EC 1.1.1.35). Catalysed by 3-hydroxyacyl-CoA dehydrogenase / enoyl-CoA hydratase / 3-hydroxybutyryl-CoA epimerase: Rpic_4929; 3-hydroxyacyl-CoA dehydrogenase: Rpic_0349, Rpic_1447.
(12) 3-Oxododecanoyl-CoA <=> Decanoyl-CoA + Acetyl-CoA. Decanoyl-CoA + Acetyl-CoA <=> CoA + 3-Oxododecanoyl-CoA (R04742, EC 2.3.1.16). Catalysed by acetyl-CoA acyltransferase: Rpic_1445, Rpic_0350, Rpic_2629.
(13) Decanoyl-CoA => trans-Dec-2-enoyl-CoA. Decanoyl-CoA + FAD <=> trans-Dec-2-enoyl-CoA + FADH2 (R04754, EC 1.3.8.7, 1.3.8.8, 1.3.99.-). Catalysed by acyl-CoA dehydrogenase: Rpic_0104, Rpic_2177, Rpic_2632; long-chain-acyl-CoA dehydrogenase: Rpic_4927; acyl-CoA dehydrogenase: Rpic_0417.
(14) trans-Dec-2-enoyl-CoA <=> (S)-Hydroxydecanoyl-CoA. (S)-Hydroxydecanoyl-CoA <=> trans-Dec-2-enoyl-CoA + H2O (R04744, EC 4.2.1.17). Catalysed by enoyl-CoA hydratase: Rpic_3114; 3-hydroxyacyl-CoA dehydrogenase / enoyl-CoA hydratase / 3-hydroxybutyryl-CoA epimerase: Rpic_4929.
(15) (S)-Hydroxydecanoyl-CoA <=> 3-Oxodecanoyl-CoA. (S)-Hydroxydecanoyl-CoA + NAD+ <=> 3-Oxodecanoyl-CoA + NADH + H+ (R04743, EC 1.1.1.35). Catalysed by 3-hydroxyacyl-CoA dehydrogenase: Rpic_0349, Rpic_1447.
(16) 3-Oxodecanoyl-CoA <=> Octanoyl-CoA + Acetyl-CoA. Octanoyl-CoA + Acetyl-CoA <=> CoA + 3-Oxodecanoyl-CoA (R03778, EC 2.3.1.16). Catalysed by acetyl-CoA acyltransferase: Rpic_1445, Rpic_0350, Rpic_2629.
(17) Octanoyl-CoA => trans-Oct-2-enoyl-CoA. Octanoyl-CoA + FAD <=> trans-Oct-2-enoyl-CoA + FADH2 (R03777, EC 1.3.8.7, 1.3.8.8, 1.3.99.-). Catalysed by acyl-CoA dehydrogenase: Rpic_0104, Rpic_2177, Rpic_2632; long-chain-acyl-CoA dehydrogenase: Rpic_4927; acyl-CoA dehydrogenase: Rpic_0417.
(18) trans-Oct-2-enoyl-CoA <=> (S)-3-Hydroxyoctanoyl-CoA. (S)-3-Hydroxyoctanoyl-CoA <=> trans-Oct-2-enoyl-CoA + H2O (R04746, EC 4.2.1.17). Catalysed by enoyl-CoA hydratase: Rpic_3114; 3-hydroxyacyl-CoA dehydrogenase / enoyl-CoA hydratase / 3-hydroxybutyryl-CoA epimerase: Rpic_4929.
(19) (S)-3-Hydroxyoctanoyl-CoA <=> 3-Oxooctanoyl-CoA. (S)-3-Hydroxyoctanoyl-CoA + NAD+ <=> 3-Oxooctanoyl-CoA + NADH + H+ (R04745, EC 1.1.1.35). Catalysed by 3-hydroxyacyl-CoA dehydrogenase / enoyl-CoA hydratase / 3-hydroxybutyryl-CoA epimerase: Rpic_4929; 3-hydroxyacyl-CoA dehydrogenase: Rpic_0349, Rpic_1447.
(20) 3-Oxooctanoyl-CoA <=> Hexanoyl-CoA + Acetyl-CoA. Hexanoyl-CoA + Acetyl-CoA <=> CoA + 3-Oxooctanoyl-CoA (R04747, EC 2.3.1.16). Catalysed by acetyl-CoA acyltransferase: Rpic_1445, Rpic_0350, Rpic_2629.
(21) Hexanoyl-CoA => trans-Hex-2-enoyl-CoA. Hexanoyl-CoA + FAD <=> trans-Hex-2-enoyl-CoA + FADH2 (R04751, EC 1.3.8.1, 1.3.8.7, 1.3.8.8, 1.3.99.-). Catalysed by butyryl-CoA dehydrogenase: Rpic_0124; acyl-CoA dehydrogenase: Rpic_0104, Rpic_2177, Rpic_2632; long-chain-acyl-CoA dehydrogenase: Rpic_4927; acyl-CoA dehydrogenase: Rpic_0417.
(22) trans-Hex-2-enoyl-CoA <=> (S)-Hydroxyhexanoyl-CoA. (S)-Hydroxyhexanoyl-CoA <=> trans-Hex-2-enoyl-CoA + H2O (R04749, EC 4.2.1.17). Catalysed by enoyl-CoA hydratase: Rpic_3114; 3-hydroxyacyl-CoA dehydrogenase / enoyl-CoA hydratase / 3-hydroxybutyryl-CoA epimerase: Rpic_4929.
(23) (S)-Hydroxyhexanoyl-CoA <=> 3-Oxohexanoyl-CoA. (S)-Hydroxyhexanoyl-CoA + NAD+ <=> 3-Oxohexanoyl-CoA + NADH + H+ (R04748, EC 1.1.1.35). Catalysed by 3-hydroxyacyl-CoA dehydrogenase / enoyl-CoA hydratase / 3-hydroxybutyryl-CoA epimerase: Rpic_4929; 3-hydroxyacyl-CoA dehydrogenase: Rpic_0349, Rpic_1447.
(24) 3-Oxohexanoyl-CoA <=> Butanoyl-CoA + Acetyl-CoA. Acetyl-CoA + Butanoyl-CoA <=> CoA + 3-Oxohexanoyl-CoA (R01177, EC 2.3.1.16, 2.3.1.9). Catalysed by acetyl-CoA C-acetyltransferase: Rpic_0126, Rpic_0414, Rpic_1445, Rpic_1910, Rpic_1915, Rpic_4928; acetyl-CoA acyltransferase: Rpic_1445, Rpic_0350, Rpic_2629.
(25) Butanoyl-CoA <=> Crotonoyl-CoA. Butanoyl-CoA + FAD <=> FADH2 + Crotonoyl-CoA (R01175, EC 1.3.8.1, 1.3.8.7, 1.3.99.-). Catalysed by butyryl-CoA dehydrogenase: Rpic_0124; acyl-CoA dehydrogenase: Rpic_0104, Rpic_2177, Rpic_2632; acyl-CoA dehydrogenase: Rpic_0417.
(26) Crotonoyl-CoA <=> (S)-3-Hydroxybutanoyl-CoA. (S)-3-Hydroxybutanoyl-CoA <=> Crotonoyl-CoA + H2O (R03026, EC 4.2.1.17). Catalysed by enoyl-CoA hydratase: Rpic_3114; 3-hydroxyacyl-CoA dehydrogenase / enoyl-CoA hydratase / 3-hydroxybutyryl-CoA epimerase: Rpic_4929.
(27) (S)-3-Hydroxybutanoyl-CoA <=> Acetoacetyl-CoA. (S)-3-Hydroxybutanoyl-CoA + NAD+ <=> Acetoacetyl-CoA + NADH + H+ (R01975, EC 1.1.1.35). Catalysed by 3-hydroxyacyl-CoA dehydrogenase / enoyl-CoA hydratase / 3-hydroxybutyryl-CoA epimerase: Rpic_4929; 3-hydroxyacyl-CoA dehydrogenase: Rpic_0349, Rpic_1447.
(28) Acetoacetyl-CoA <=> Acetyl-CoA. 2 Acetyl-CoA <=> CoA + Acetoacetyl-CoA (R00238, EC 2.3.1.16, 2.3.1.9). Catalysed by acetyl-CoA C-acetyltransferase: Rpic_0126, Rpic_0414, Rpic_1445, Rpic_1910, Rpic_1915, Rpic_4928; acetyl-CoA acyltransferase: Rpic_1445, Rpic_0350, Rpic_2629.

## Reaction sequence 3 (genes listed for only part of it)
(1) Acetyl-CoA => Malonyl-CoA. ATP + Acetyl-CoA + HCO3- <=> ADP + Orthophosphate + Malonyl-CoA (R00742, EC 6.4.1.2). Catalysed by acetyl-CoA carboxylase, biotin carboxylase subunit: Rpic_3032; acetyl-CoA carboxylase carboxyl transferase subunit alpha: Rpic_1010; acetyl-CoA carboxylase carboxyl transferase subunit beta: Rpic_2134; acetyl-CoA carboxylase biotin carboxyl carrier protein: Rpic_3031.
(2) Malonyl-CoA => Malonyl-[acyl-carrier protein]. Malonyl-CoA + Acyl-carrier protein <=> CoA + Malonyl-[acyl-carrier protein] (R01626, EC 2.3.1.39). Catalysed by [acyl-carrier-protein] S-malonyltransferase: Rpic_0916.
(3) From the substrate of step 1: Acetyl-CoA => Acetyl-[acyl-carrier protein]. Reaction R01624. No gene is listed for this step.
(4) Acetyl-[acyl-carrier protein] + Malonyl-[acyl-carrier protein] => Acetoacetyl-[acp]. Reaction R04355 (Rpic_0303, Rpic_4771, Rpic_4775, Rpic_0919, Rpic_4774), as in step 1 of reaction sequence 1.
Alternative to steps 3-4: Acetyl-CoA + Malonyl-[acyl-carrier protein] => Acetoacetyl-[acp]. Acetyl-CoA + Malonyl-[acyl-carrier protein] <=> Acetoacetyl-[acp] + CoA + CO2 (R10707, EC 2.3.1.180). Catalysed by 3-oxoacyl-[acyl-carrier-protein] synthase III: Rpic_0915.

## Further reactions
Hexadecanoic acid => Palmitoyl-CoA. ATP + Hexadecanoic acid + CoA <=> AMP + Palmitoyl-CoA + Diphosphate (R01280, EC 6.2.1.3). Catalysed by long-chain-fatty-acid---CoA ligase: Rpic_0109, Rpic_0413, Rpic_2412, Rpic_3104, Rpic_3685, Rpic_3980.
Hexadecanoyl-[acp] => 3-Oxostearoyl-[acp]. Hexadecanoyl-[acp] + Malonyl-[acyl-carrier protein] <=> 3-Oxostearoyl-[acp] + Acyl-carrier protein + CO2 (R07762, EC 2.3.1.179, 2.3.1.41). Catalysed by 3-oxoacyl-[acyl-carrier-protein] synthase I: Rpic_0303, Rpic_4771, Rpic_4775; 3-oxoacyl-[acyl-carrier-protein] synthase II: Rpic_0919, Rpic_4774.
3-Oxostearoyl-[acp] => (3R)-3-Hydroxyoctadecanoyl-[acyl-carrier protein]. 3-Oxostearoyl-[acp] + NADPH + H+ <=> (3R)-3-Hydroxyoctadecanoyl-[acyl-carrier protein] + NADP+ (R07763, EC 1.1.1.100). Catalysed by 3-oxoacyl-[acyl-carrier protein] reductase: Rpic_0416, Rpic_0917, Rpic_1138, Rpic_2383, Rpic_2567, Rpic_3842, Rpic_4773, Rpic_4824.
(3R)-3-Hydroxyoctadecanoyl-[acyl-carrier protein] => (2E)-Octadecenoyl-[acp]. (3R)-3-Hydroxyoctadecanoyl-[acyl-carrier protein] <=> (2E)-Octadecenoyl-[acp] + H2O (R07764, EC 2.3.1.-, 4.2.1.-). Catalysed by 3-hydroxyacyl-[acyl-carrier-protein] dehydratase: Rpic_1289.
(2E)-Octadecenoyl-[acp] => Octadecanoyl-[acyl-carrier protein]. (2E)-Octadecenoyl-[acp] + NADH + H+ <=> Octadecanoyl-[acyl-carrier protein] + NAD+ (R07765, EC 1.3.1.9). Catalysed by enoyl-[acyl-carrier protein] reductase I: Rpic_1013.
Links Stearoyl-CoA and Oleoyl-CoA. Stearoyl-CoA + 2 Ferrocytochrome b5 + Oxygen + 2 H+ <=> Oleoyl-CoA + 2 Ferricytochrome b5 + 2 H2O (R02222, EC 1.14.19.1). Catalysed by stearoyl-CoA desaturase (Delta-9 desaturase): Rpic_2718.

Name of this pathway: Fatty acid metabolism - Ralstonia pickettii 12J
KEGG pathway rpi01212
Class: Pathway map

## Modules complete in this genome
beta-Oxidation, acyl-CoA synthesis (M00086)
Fatty acid biosynthesis, initiation (M00082)
Fatty acid biosynthesis, elongation (M00083)
beta-Oxidation (M00087)

## Related pathways
Citrate cycle (TCA cycle)
